Aflatoxin biosynthesis in Enterococcus faecium NRRL B-2354
Subsystem of Path2Models BMID000000142790, a genome-scale metabolic model of Enterococcus faecium NRRL B-2354. It holds 1 reaction and 4 genes.
The model assigns no subsystems; reactions are grouped by the KEGG pathway of their KEGG reaction, so a group may be only a fragment of its pathway. Arrows are two-way because the pipeline did not curate directions.

1. Acetyl-CoA:carbon-dioxide ligase (ADP-forming) (MNXR358_i), EC 6.4.1.2
   H(+) + malonyl-CoA(5-) + ADP + phosphate <-> acetyl-CoA(4-) + ATP + bicarbonate  (intracellular)
   Genes: M7W_1449 or M7W_1451 or M7W_1452 or M7W_1453